AGORA 1.03 Erysipelotrichaceae bacterium 5_2_54FAA: Fatty acid synthesis
Organism: Erysipelotrichaceae bacterium 5_2_54FAA
102 reactions and 9 genes.

1. 3-oxoacyl-[acyl-carrier-protein] synthase (n-C10:0) (3OAS100), EC 2.3.1.86
   H+ + Malonyl-[acyl-carrier protein] + Octanoyl-ACP (n-C8:0ACP) -> 3-Oxodecanoyl-[acyl-carrier protein] + acyl carrier protein + CO2  (cytosol)
   Genes: 552396.3.peg.2421 and 552396.3.peg.2426

2. 3-oxoacyl-[acyl-carrier-protein] reductase (n-C10:0) (3OAR100), EC 1.1.1.100, 2.3.1.-, 2.3.1.85
   3-Oxodecanoyl-[acyl-carrier protein] + H+ + NADPH <-> (R)-3-Hydroxydecanoyl-[acyl-carrier protein] + NADP+  (cytosol)
   Genes: 552396.3.peg.2422 or 552396.3.peg.2657 or 552396.3.peg.546

3. 3-hydroxyacyl-[acyl-carrier-protein] dehydratase (n-C10:0) (3HAD100), EC 2.3.1.-, 2.3.1.85, 2.3.1.86
   (R)-3-Hydroxydecanoyl-[acyl-carrier protein] -> H2O + trans-Dec-2-enoyl-[acyl-carrier protein]  (cytosol)
   Genes: 552396.3.peg.2420

4. acyl-[acyl-carrier-protein] synthetase  (n-C12:0) (AACPS7), EC 6.2.1.
   acyl carrier protein + ATP + laurate -> AMP + Dodecanoyl-ACP (n-C12:0ACP) + Diphosphate  (cytosol)

5. 3-oxoacyl-[acyl-carrier-protein] synthase (n-C14:0) (3OAS140), EC 2.3.1.86
   Dodecanoyl-ACP (n-C12:0ACP) + H+ + Malonyl-[acyl-carrier protein] -> 3-Oxotetradecanoyl-[acyl-carrier protein] + acyl carrier protein + CO2  (cytosol)
   Genes: 552396.3.peg.2421 and 552396.3.peg.2426

6. 3-oxoacyl-[acyl-carrier-protein] reductase (n-C14:0) (3OAR140), EC 1.1.1.100, 2.3.1.-, 2.3.1.85
   3-Oxotetradecanoyl-[acyl-carrier protein] + H+ + NADPH <-> (R)-3-Hydroxytetradecanoyl-[acyl-carrier protein] + NADP+  (cytosol)
   Genes: 552396.3.peg.2422 or 552396.3.peg.2657 or 552396.3.peg.546

7. 3-hydroxyacyl-[acyl-carrier-protein] dehydratase (n-C14:0) (3HAD140), EC 2.3.1.-, 2.3.1.85, 2.3.1.86
   (R)-3-Hydroxytetradecanoyl-[acyl-carrier protein] -> H2O + trans-Tetradec-2-enoyl-[acyl-carrier protein]  (cytosol)
   Genes: 552396.3.peg.2420

8. 10-methyl-undecanoyl-ACPmalonyl-[acyl-carrier-protein] C-acyltransferase (decarboxylating) (3OAS10M11)
   10-methyl-undecanoyl-ACP + H+ + Malonyl-[acyl-carrier protein] -> 12-methyl-3-oxo-tridecanoyl-ACP + acyl carrier protein + CO2  (cytosol)
   Genes: 552396.3.peg.2421 and 552396.3.peg.2426

9. 12-methyl-3-oxo-tridecanoyl-ACPNADP+ oxidoreductase (3OAR12M13)
   12-methyl-3-oxo-tridecanoyl-ACP + H+ + NADPH <-> 12-methyl-3-hydroxy-tridecanoyl-ACP + NADP+  (cytosol)
   Genes: 552396.3.peg.2422 or 552396.3.peg.2657 or 552396.3.peg.546

10. 12-methyl-3-hydroxy-tridecanoyl-ACP hydro-lyase (3HAD12M13)
   12-methyl-3-hydroxy-tridecanoyl-ACP -> 12-methyl-trans-tridec-2-enoyl-ACP + H2O  (cytosol)
   Genes: 552396.3.peg.2420

11. 10-methyl-dodecanoyl-ACPmalonyl-[acyl-carrier-protein] C-acyltransferase (decarboxylating) (3OAS10M12)
   10-methyl-dodecanoyl-ACP + H+ + Malonyl-[acyl-carrier protein] -> 12-methyl-3-oxo-tetra-decanoyl-ACP + acyl carrier protein + CO2  (cytosol)
   Genes: 552396.3.peg.2421 and 552396.3.peg.2426

12. 12-methyl-3-oxo-tetra-decanoyl-ACPNADP+ oxidoreductase (3OAR12M14)
   12-methyl-3-oxo-tetra-decanoyl-ACP + H+ + NADPH <-> 12-methyl-3-hydroxy-tetra-decanoyl-ACP + NADP+  (cytosol)
   Genes: 552396.3.peg.2422 or 552396.3.peg.2657 or 552396.3.peg.546

13. 12-methyl-3-hydroxy-tetra-decanoyl-ACP hydro-lyase (3HAD12M14)
   12-methyl-3-hydroxy-tetra-decanoyl-ACP -> 12-methyl-trans-tetra-dec-2-enoyl-ACP + H2O  (cytosol)
   Genes: 552396.3.peg.2420

14. 11-methyl-dodecanoyl-ACPmalonyl-[acyl-carrier-protein] C-acyltransferase (decarboxylating) (3OAS11M12)
   11-methyl-dodecanoyl-ACP + H+ + Malonyl-[acyl-carrier protein] -> 13-methyl-3-oxo-tetra-decanoyl-ACP + acyl carrier protein + CO2  (cytosol)
   Genes: 552396.3.peg.2421 and 552396.3.peg.2426

15. 13-methyl-3-oxo-tetra-decanoyl-ACPNADP+ oxidoreductase (3OAR13M14)
   13-methyl-3-oxo-tetra-decanoyl-ACP + H+ + NADPH <-> 13-methyl-3-hydroxy-tetra-decanoyl-ACP + NADP+  (cytosol)
   Genes: 552396.3.peg.2422 or 552396.3.peg.2657 or 552396.3.peg.546

16. 13-methyl-3-hydroxy-tetra-decanoyl-ACP hydro-lyase (3HAD13M14)
   13-methyl-3-hydroxy-tetra-decanoyl-ACP -> 13-methyl-trans-tetra-dec-2-enoyl-ACP + H2O  (cytosol)
   Genes: 552396.3.peg.2420

17. 3-oxoacyl-[acyl-carrier-protein] synthase (n-C12:0) (3OAS120), EC 2.3.1.86
   Decanoyl-ACP (n-C10:0ACP) + H+ + Malonyl-[acyl-carrier protein] -> 3-Oxododecanoyl-[acyl-carrier protein] + acyl carrier protein + CO2  (cytosol)
   Genes: 552396.3.peg.2421 and 552396.3.peg.2426

18. 3-oxoacyl-[acyl-carrier-protein] reductase (n-C12:0) (3OAR120), EC 1.1.1.100, 2.3.1.-, 2.3.1.85
   3-Oxododecanoyl-[acyl-carrier protein] + H+ + NADPH <-> (R)-3-Hydroxydodecanoyl-[acyl-carrier protein] + NADP+  (cytosol)
   Genes: 552396.3.peg.2422 or 552396.3.peg.2657 or 552396.3.peg.546

19. 3-hydroxyacyl-[acyl-carrier-protein] dehydratase (n-C12:0) (3HAD120), EC 2.3.1.-, 2.3.1.85, 2.3.1.86
   (R)-3-Hydroxydodecanoyl-[acyl-carrier protein] -> H2O + trans-Dodec-2-enoyl-[acyl-carrier protein]  (cytosol)
   Genes: 552396.3.peg.2420

20. 12-methyl-tridecanoyl-ACPmalonyl-[acyl-carrier-protein] C-acyltransferase (decarboxylating) (3OAS12M13)
   12-methyl-tridecanoyl-ACP + H+ + Malonyl-[acyl-carrier protein] -> 14-methyl-3-oxo-pentadecanoyl-ACP + acyl carrier protein + CO2  (cytosol)
   Genes: 552396.3.peg.2421 and 552396.3.peg.2426

21. 14-methyl-3-oxo-pentadecanoyl-ACPNADP+ oxidoreductase (3OAR14M15)
   14-methyl-3-oxo-pentadecanoyl-ACP + H+ + NADPH <-> 14-methyl-3-hydroxy-pentadecanoyl-ACP + NADP+  (cytosol)
   Genes: 552396.3.peg.2422 or 552396.3.peg.2657 or 552396.3.peg.546

22. 14-methyl-3-hydroxy-pentadecanoyl-ACP hydro-lyase (3HAD14M15)
   14-methyl-3-hydroxy-pentadecanoyl-ACP -> 14-methyl-trans-pentadec-2-enoyl-ACP + H2O  (cytosol)
   Genes: 552396.3.peg.2420

23. 12-methyl-tetra-decanoyl-ACPmalonyl-[acyl-carrier-protein] C-acyltransferase (decarboxylating) (3OAS12M14)
   12-methyl-tetra-decanoyl-ACP + H+ + Malonyl-[acyl-carrier protein] -> 14-methyl-3-oxo-hexa-decanoyl-ACP + acyl carrier protein + CO2  (cytosol)
   Genes: 552396.3.peg.2421 and 552396.3.peg.2426

24. 14-methyl-3-oxo-hexa-decanoyl-ACPNADP+ oxidoreductase (3OAR14M16)
   14-methyl-3-oxo-hexa-decanoyl-ACP + H+ + NADPH <-> 14-methyl-3-hydroxy-hexa-decanoyl-ACP + NADP+  (cytosol)
   Genes: 552396.3.peg.2422 or 552396.3.peg.2657 or 552396.3.peg.546

25. 14-methyl-3-hydroxy-hexa-decanoyl-ACP hydro-lyase (3HAD14M16)
   14-methyl-3-hydroxy-hexa-decanoyl-ACP -> 14-methyl-trans-hexa-dec-2-enoyl-ACP + H2O  (cytosol)
   Genes: 552396.3.peg.2420

26. 13-methyl-tetra-decanoyl-ACPmalonyl-[acyl-carrier-protein] C-acyltransferase (decarboxylating) (3OAS13M14)
   13-methyl-tetra-decanoyl-ACP + H+ + Malonyl-[acyl-carrier protein] -> 15-methyl-3-oxo-hexa-decanoyl-ACP + acyl carrier protein + CO2  (cytosol)
   Genes: 552396.3.peg.2421 and 552396.3.peg.2426

27. 15-methyl-3-oxo-hexa-decanoyl-ACPNADP+ oxidoreductase (3OAR15M16)
   15-methyl-3-oxo-hexa-decanoyl-ACP + H+ + NADPH <-> 15-methyl-3-hydroxy-hexa-decanoyl-ACP + NADP+  (cytosol)
   Genes: 552396.3.peg.2422 or 552396.3.peg.2657 or 552396.3.peg.546

28. 15-methyl-3-hydroxy-hexa-decanoyl-ACP hydro-lyase (3HAD15M16)
   15-methyl-3-hydroxy-hexa-decanoyl-ACP -> 15-methyl-trans-hexa-dec-2-enoyl-ACP + H2O  (cytosol)
   Genes: 552396.3.peg.2420

29. 3-oxoacyl-[acyl-carrier-protein] synthase (n-C16:0) (3OAS160), EC 2.3.1.86
   H+ + Malonyl-[acyl-carrier protein] + Myristoyl-ACP (n-C14:0ACP) -> 3-Oxohexadecanoyl-[acyl-carrier protein] + acyl carrier protein + CO2  (cytosol)
   Genes: 552396.3.peg.2421 and 552396.3.peg.2426

30. 3-oxoacyl-[acyl-carrier-protein] reductase (n-C16:0) (3OAR160), EC 1.1.1.100, 2.3.1.-, 2.3.1.85
   3-Oxohexadecanoyl-[acyl-carrier protein] + H+ + NADPH <-> R-3-hydroxypalmitoyl-[acyl-carrier protein] + NADP+  (cytosol)
   Genes: 552396.3.peg.2422 or 552396.3.peg.2657 or 552396.3.peg.546

31. 3-hydroxyacyl-[acyl-carrier-protein] dehydratase (n-C16:0) (3HAD160), EC 2.3.1.-, 2.3.1.85, 2.3.1.86
   R-3-hydroxypalmitoyl-[acyl-carrier protein] -> H2O + trans-Hexadec-2-enoyl-[acyl-carrier protein]  (cytosol)
   Genes: 552396.3.peg.2420

32. 3-oxoacyl-[acyl-carrier-protein] synthase (n-C18:0) (3OAS180), EC 2.3.1.41
   H+ + Malonyl-[acyl-carrier protein] + Palmitoyl-ACP (n-C16:0ACP) -> 3-Oxooctadecanoyl-[acyl-carrier protein] + acyl carrier protein + CO2  (cytosol)
   Genes: 552396.3.peg.2421 and 552396.3.peg.2426

33. 3-oxoacyl-[acyl-carrier-protein] reductase (n-C18:0) (3OAR180), EC 1.1.1.100
   3-Oxooctadecanoyl-[acyl-carrier protein] + H+ + NADPH <-> (R)-3-Hydroxyoctadecanoyl-[acyl-carrier protein] + NADP+  (cytosol)
   Genes: 552396.3.peg.2422 or 552396.3.peg.2657 or 552396.3.peg.546

34. 3-hydroxyacyl-[acyl-carrier-protein] dehydratase (n-C18:0) (3HAD180), EC 2.3.1.-, 4.2.1.-, 4.2.1.61
   (R)-3-Hydroxyoctadecanoyl-[acyl-carrier protein] -> H2O + trans-octadec-2-enoyl-[acyl-carrier protein]  (cytosol)
   Genes: 552396.3.peg.2420

35. 2-methylpropionyl-ACPmalonyl-[acyl-carrier-protein] C-acyltransferase (decarboxylating) (3OAS2M3)
   2-methylpropionyl-ACP,isobutyryl-ACP + H+ + Malonyl-[acyl-carrier protein] -> 4-methyl-3-oxo-pentanoyl-ACP + acyl carrier protein + CO2  (cytosol)
   Genes: 552396.3.peg.2421 and 552396.3.peg.2426

36. 4-methyl-3-oxo-pentanoyl-ACPNADP+ oxidoreductase (3OAR4M5)
   4-methyl-3-oxo-pentanoyl-ACP + H+ + NADPH <-> 4-methyl-3-hydroxy-pentanoyl-ACP + NADP+  (cytosol)
   Genes: 552396.3.peg.2422 or 552396.3.peg.2657 or 552396.3.peg.546

37. 4-methyl-3-hydroxy-pentanoyl-ACP hydro-lyase (3HAD4M5)
   4-methyl-3-hydroxy-pentanoyl-ACP -> 4-methyl-trans-pent-2-enoyl-ACP + H2O  (cytosol)
   Genes: 552396.3.peg.2420

38. 3-methylbutanoyl-ACPmalonyl-[acyl-carrier-protein] C-acyltransferase (decarboxylating) (3OAS3M4)
   3-methylbutanoyl-ACP,isovaleryl-ACP + H+ + Malonyl-[acyl-carrier protein] -> 5-methyl-3-oxo-hexanoyl-ACP + acyl carrier protein + CO2  (cytosol)
   Genes: 552396.3.peg.2421 and 552396.3.peg.2426

39. 5-methyl-3-oxo-hexanoyl-ACPNADP+ oxidoreductase (3OAR5M6)
   5-methyl-3-oxo-hexanoyl-ACP + H+ + NADPH <-> 5-methyl-3-hydroxy-hexanoyl-ACP + NADP+  (cytosol)
   Genes: 552396.3.peg.2422 or 552396.3.peg.2657 or 552396.3.peg.546

40. 5-methyl-3-hydroxy-hexanoyl-ACP hydro-lyase (3HAD5M6)
   5-methyl-3-hydroxy-hexanoyl-ACP -> 5-methyl-trans-hex-2-enoyl-ACP + H2O  (cytosol)
   Genes: 552396.3.peg.2420

41. 4-methyl-3-oxo-hexanoyl-ACPmalonyl-[acyl-carrier-protein] C-acyltransferase (decarboxylating) (3OAS4M3O6)
   2-methylbutanoyl-ACP,2-methylbutyryl-ACP + H+ + Malonyl-[acyl-carrier protein] -> 4-methyl-3-oxo-hexanoyl-ACP + acyl carrier protein + CO2  (cytosol)
   Genes: 552396.3.peg.2421 and 552396.3.peg.2426

42. 4-methyl-3-oxo-hexanoyl-ACPNADP+ oxidoreductase (3OAR4M6)
   4-methyl-3-oxo-hexanoyl-ACP + H+ + NADPH <-> 4-methyl-3-hydroxy-hexanoyl-ACP + NADP+  (cytosol)
   Genes: 552396.3.peg.2422 or 552396.3.peg.2657 or 552396.3.peg.546

43. 4-methyl-3-hydroxy-hexanoyl-ACP hydro-lyase (3HAD4M6)
   4-methyl-3-hydroxy-hexanoyl-ACP -> 4-methyl-trans-hex-2-enoyl-ACP + H2O  (cytosol)
   Genes: 552396.3.peg.2420

44. 4-methyl-pentanoyl-ACPmalonyl-[acyl-carrier-protein] C-acyltransferase (decarboxylating) (3OAS4M5)
   4-methyl-pentanoyl-ACP + H+ + Malonyl-[acyl-carrier protein] -> 6-methyl-3-oxo-heptanoyl-ACP + acyl carrier protein + CO2  (cytosol)
   Genes: 552396.3.peg.2421 and 552396.3.peg.2426

45. 6-methyl-3-oxo-heptanoyl-ACPNADP+ oxidoreductase (3OAR6M7)
   6-methyl-3-oxo-heptanoyl-ACP + H+ + NADPH <-> 6-methyl-3-hydroxy-heptanoyl-ACP + NADP+  (cytosol)
   Genes: 552396.3.peg.2422 or 552396.3.peg.2657 or 552396.3.peg.546

46. 6-methyl-3-hydroxy-heptanoyl-ACP hydro-lyase (3HAD6M7)
   6-methyl-3-hydroxy-heptanoyl-ACP -> 6-methyl-trans-hept-2-enoyl-ACP + H2O  (cytosol)
   Genes: 552396.3.peg.2420

47. 4-methyl-hexanoyl-ACPmalonyl-[acyl-carrier-protein] C-acyltransferase (decarboxylating) (3OAS4M6)
   4-methyl-hexanoyl-ACP + H+ + Malonyl-[acyl-carrier protein] -> 6-methyl-3-oxo-octanoyl-ACP + acyl carrier protein + CO2  (cytosol)
   Genes: 552396.3.peg.2421 and 552396.3.peg.2426

48. 6-methyl-3-oxo-octanoyl-ACPNADP+ oxidoreductase (3OAR6M8)
   6-methyl-3-oxo-octanoyl-ACP + H+ + NADPH <-> 6-methyl-3-hydroxy-octanoyl-ACP + NADP+  (cytosol)
   Genes: 552396.3.peg.2422 or 552396.3.peg.2657 or 552396.3.peg.546

49. 6-methyl-3-hydroxy-octanoyl-ACP hydro-lyase (3HAD6M8)
   6-methyl-3-hydroxy-octanoyl-ACP -> 6-methyl-trans-oct-2-enoyl-ACP + H2O  (cytosol)
   Genes: 552396.3.peg.2420

50. 5-methyl-hexanoyl-ACPmalonyl-[acyl-carrier-protein] C-acyltransferase (decarboxylating) (3OAS5M6)
   5-methyl-hexanoyl-ACP + H+ + Malonyl-[acyl-carrier protein] -> 7-methyl-3-oxo-octanoyl-ACP + acyl carrier protein + CO2  (cytosol)
   Genes: 552396.3.peg.2421 and 552396.3.peg.2426

51. 7-methyl-3-oxo-octanoyl-ACPNADP+ oxidoreductase (3OAR7M8)
   7-methyl-3-oxo-octanoyl-ACP + H+ + NADPH <-> 7-methyl-3-hydroxy-octanoyl-ACP + NADP+  (cytosol)
   Genes: 552396.3.peg.2422 or 552396.3.peg.2657 or 552396.3.peg.546

52. 7-methyl-3-hydroxy-octanoyl-ACP hydro-lyase (3HAD7M8)
   7-methyl-3-hydroxy-octanoyl-ACP -> 7-methyl-trans-oct-2-enoyl-ACP + H2O  (cytosol)
   Genes: 552396.3.peg.2420

53. 3-oxoacyl-[acyl-carrier-protein] synthase (n-C6:0) (3OAS60), EC 2.3.1.86
   Butyryl-ACP (n-C4:0ACP) + H+ + Malonyl-[acyl-carrier protein] -> 3-Oxohexanoyl-[acyl-carrier protein] + acyl carrier protein + CO2  (cytosol)
   Genes: 552396.3.peg.2421 and 552396.3.peg.2426

54. 3-oxoacyl-[acyl-carrier-protein] reductase (n-C6:0) (3OAR60), EC 1.1.1.100, 2.3.1.-, 2.3.1.85
   3-Oxohexanoyl-[acyl-carrier protein] + H+ + NADPH <-> (R)-3-Hydroxyhexanoyl-[acyl-carrier protein] + NADP+  (cytosol)
   Genes: 552396.3.peg.2422 or 552396.3.peg.2657 or 552396.3.peg.546

55. 3-hydroxyacyl-[acyl-carrier-protein] dehydratase (n-C6:0) (3HAD60), EC 2.3.1.-, 2.3.1.85, 2.3.1.86
   (R)-3-Hydroxyhexanoyl-[acyl-carrier protein] -> H2O + trans-Hex-2-enoyl-[acyl-carrier protein]  (cytosol)
   Genes: 552396.3.peg.2420

56. 6-methyl-heptanoyl-ACPmalonyl-[acyl-carrier-protein] C-acyltransferase (decarboxylating) (3OAS6M7)
   6-methyl-heptanoyl-ACP + H+ + Malonyl-[acyl-carrier protein] -> 8-methyl-3-oxo-nonanoyl-ACP + acyl carrier protein + CO2  (cytosol)
   Genes: 552396.3.peg.2421 and 552396.3.peg.2426

57. 8-methyl-3-oxo-nonanoyl-ACPNADP+ oxidoreductase (3OAR8M9)
   8-methyl-3-oxo-nonanoyl-ACP + H+ + NADPH <-> 8-methyl-3-hydroxy-nonanoyl-ACP + NADP+  (cytosol)
   Genes: 552396.3.peg.2422 or 552396.3.peg.2657 or 552396.3.peg.546

58. 8-methyl-3-hydroxy-nonanoyl-ACP hydro-lyase (3HAD8M9)
   8-methyl-3-hydroxy-nonanoyl-ACP -> 8-methyl-trans-non-2-enoyl-ACP + H2O  (cytosol)
   Genes: 552396.3.peg.2420

59. 6-methyl-octanoyl-ACPmalonyl-[acyl-carrier-protein] C-acyltransferase (decarboxylating) (3OAS6M8)
   6-methyl-octanoyl-ACP + H+ + Malonyl-[acyl-carrier protein] -> 8-methyl-3-oxo-decanoyl-ACP + acyl carrier protein + CO2  (cytosol)
   Genes: 552396.3.peg.2421 and 552396.3.peg.2426

60. 8-methyl-3-oxo-decanoyl-ACPNADP+ oxidoreductase (3OAR8M10)
   8-methyl-3-oxo-decanoyl-ACP + H+ + NADPH <-> 8-methyl-3-hydroxy-decanoyl-ACP + NADP+  (cytosol)
   Genes: 552396.3.peg.2422 or 552396.3.peg.2657 or 552396.3.peg.546

61. 8-methyl-3-hydroxy-decanoyl-ACP hydro-lyase (3HAD8M10)
   8-methyl-3-hydroxy-decanoyl-ACP -> 8-methyl-trans-dec-2-enoyl-ACP + H2O  (cytosol)
   Genes: 552396.3.peg.2420

62. 7-methyl-octanoyl-ACPmalonyl-[acyl-carrier-protein] C-acyltransferase (decarboxylating) (3OAS7M8)
   7-methyl-octanoyl-ACP + H+ + Malonyl-[acyl-carrier protein] -> 9-methyl-3-oxo-decanoyl-ACP + acyl carrier protein + CO2  (cytosol)
   Genes: 552396.3.peg.2421 and 552396.3.peg.2426

63. 9-methyl-3-oxo-decanoyl-ACPNADP+ oxidoreductase (3OAR9M10)
   9-methyl-3-oxo-decanoyl-ACP + H+ + NADPH <-> 9-methyl-3-hydroxy-decanoyl-ACP + NADP+  (cytosol)
   Genes: 552396.3.peg.2422 or 552396.3.peg.2657 or 552396.3.peg.546

64. 9-methyl-3-hydroxy-decanoyl-ACP hydro-lyase (3HAD9M10)
   9-methyl-3-hydroxy-decanoyl-ACP -> 9-methyl-trans-dec-2-enoyl-ACP + H2O  (cytosol)
   Genes: 552396.3.peg.2420

65. 3-oxoacyl-[acyl-carrier-protein] synthase (n-C8:0) (3OAS80), EC 2.3.1.86
   H+ + Hexanoyl-ACP (n-C6:0ACP) + Malonyl-[acyl-carrier protein] -> 3-Oxooctanoyl-[acyl-carrier protein] + acyl carrier protein + CO2  (cytosol)
   Genes: 552396.3.peg.2421 and 552396.3.peg.2426

66. 3-oxoacyl-[acyl-carrier-protein] reductase (n-C8:0) (3OAR80), EC 1.1.1.100, 2.3.1.-, 2.3.1.85
   3-Oxooctanoyl-[acyl-carrier protein] + H+ + NADPH <-> (R)-3-Hydroxyoctanoyl-[acyl-carrier protein] + NADP+  (cytosol)
   Genes: 552396.3.peg.2422 or 552396.3.peg.2657 or 552396.3.peg.546

67. 3-hydroxyacyl-[acyl-carrier-protein] dehydratase (n-C8:0) (3HAD80), EC 2.3.1.-, 2.3.1.85, 2.3.1.86
   (R)-3-Hydroxyoctanoyl-[acyl-carrier protein] -> H2O + trans-Oct-2-enoyl-[acyl-carrier protein]  (cytosol)
   Genes: 552396.3.peg.2420

68. 8-methyl-decanoyl-ACPmalonyl-[acyl-carrier-protein] C-acyltransferase (decarboxylating) (3OAS8M10)
   8-methyl-decanoyl-ACP + H+ + Malonyl-[acyl-carrier protein] -> 10-methyl-3-oxo-dodecanoyl-ACP + acyl carrier protein + CO2  (cytosol)
   Genes: 552396.3.peg.2421 and 552396.3.peg.2426

69. 10-methyl-3-oxo-dodecanoyl-ACPNADP+ oxidoreductase (3OAR10M12)
   10-methyl-3-oxo-dodecanoyl-ACP + H+ + NADPH <-> 10-methyl-3-hydroxy-dodecanoyl-ACP + NADP+  (cytosol)
   Genes: 552396.3.peg.2422 or 552396.3.peg.2657 or 552396.3.peg.546

70. 10-methyl-3-hydroxy-dodecanoyl-ACP hydro-lyase (3HAD10M12)
   10-methyl-3-hydroxy-dodecanoyl-ACP -> 10-methyl-trans-dodec-2-enoyl-ACP + H2O  (cytosol)
   Genes: 552396.3.peg.2420

71. 8-methyl-nonanoyl-ACPmalonyl-[acyl-carrier-protein] C-acyltransferase (decarboxylating) (3OAS8M9)
   8-methyl-nonanoyl-ACP + H+ + Malonyl-[acyl-carrier protein] -> 10-methyl-3-oxo-undecanoyl-ACP + acyl carrier protein + CO2  (cytosol)
   Genes: 552396.3.peg.2421 and 552396.3.peg.2426

72. 10-methyl-3-oxo-undecanoyl-ACPNADP+ oxidoreductase (3OAR10M11)
   10-methyl-3-oxo-undecanoyl-ACP + H+ + NADPH <-> 10-methyl-3-hydroxy-undecanoyl-ACP + NADP+  (cytosol)
   Genes: 552396.3.peg.2422 or 552396.3.peg.2657 or 552396.3.peg.546

73. 10-methyl-3-hydroxy-undecanoyl-ACP hydro-lyase (3HAD10M11)
   10-methyl-3-hydroxy-undecanoyl-ACP -> 10-methyl-trans-undec-2-enoyl-ACP + H2O  (cytosol)
   Genes: 552396.3.peg.2420

74. 9-methyl-decanoyl-ACPmalonyl-[acyl-carrier-protein] C-acyltransferase (decarboxylating) (3OAS9M10)
   9-methyl-decanoyl-ACP + H+ + Malonyl-[acyl-carrier protein] -> 11-methyl-3-oxo-dodecanoyl-ACP + acyl carrier protein + CO2  (cytosol)
   Genes: 552396.3.peg.2421 and 552396.3.peg.2426

75. 11-methyl-3-oxo-dodecanoyl-ACPNADP+ oxidoreductase (3OAR11M12)
   11-methyl-3-oxo-dodecanoyl-ACP + H+ + NADPH <-> 11-methyl-3-hydroxy-dodecanoyl-ACP + NADP+  (cytosol)
   Genes: 552396.3.peg.2422 or 552396.3.peg.2657 or 552396.3.peg.546

76. 11-methyl-3-hydroxy-dodecanoyl-ACP hydro-lyase (3HAD11M12)
   11-methyl-3-hydroxy-dodecanoyl-ACP -> 11-methyl-trans-dodec-2-enoyl-ACP + H2O  (cytosol)
   Genes: 552396.3.peg.2420

77. 3-hydroxyacyl-CoA ((R)-3-hydroxybutanoyl-CoA) (ECOAH1R)
   (R)-3-hydroxybutanoyl-CoA(4-) <-> crotonoyl-CoA(4-) + H2O  (cytosol)
   Genes: 552396.3.peg.1838

78. 3-hydroxyacyl-CoA dehydratase (3-hydroxybutanoyl-CoA) (ECOAH1), EC 4.2.1.150, 4.2.1.17, 4.2.1.55
   (S)-3-hydroxybutanoyl-CoA(4-) <-> crotonoyl-CoA(4-) + H2O  (cytosol)

79. fatty-acid--CoA ligase (tetradecanoate) (FACOAL140)
   ATP + CoA + tetradecanoate (n-C14:0) <-> AMP + Diphosphate + Tetradecanoyl-CoA (n-C14:0CoA)  (cytosol)
   Genes: 552396.3.peg.1599

80. fatty-acid--CoA ligase (hexadecanoate) (FACOAL160), EC 6.2.1.3
   ATP + CoA + Hexadecanoate (n-C16:0) <-> AMP + Palmitoyl-CoA (n-C16:0CoA) + Diphosphate  (cytosol)
   Genes: 552396.3.peg.1599

81. Fatty-Acid- Coenzyme A Ligase (Hexadecenoate) (FACOAL161)
   ATP + CoA + Hexadecenoate (n-C16:1) <-> AMP + Hexadecenoyl-CoA (n-C16:1CoA) + Diphosphate  (cytosol)
   Genes: 552396.3.peg.1599

82. fatty-acid--CoA ligase (octadecanoate) (FACOAL180), EC 6.2.1.3
   ATP + CoA + octadecanoate (n-C18:0) <-> AMP + Diphosphate + Stearoyl-CoA (n-C18:0CoA)  (cytosol)
   Genes: 552396.3.peg.1599

83. fatty-acid--CoA ligase (octadecenoate) (FACOAL181)
   ATP + CoA + octadecenoate (n-C18:1) <-> AMP + Octadecenoyl-CoA (n-C18:1CoA) + Diphosphate  (cytosol)
   Genes: 552396.3.peg.1599

84. fatty-acid--CoA ligase (ANTEISO15) (FACOALAI15)
   ATP + CoA + Fatty acid (Anteiso-C15:0) <-> fa4coa,Anteiso-C15:0 CoA Anteisopentadecanoyl-CoA + AMP + Diphosphate  (cytosol)
   Genes: 552396.3.peg.1599

85. fatty-acid--CoA ligase (ANTEISO17) (FACOALAI17)
   ATP + CoA + Fatty acid (Anteiso-C17:0) <-> fa12coa,Anteiso-C17:0 CoA Anteisoheptadecanoyl-CoA + AMP + Diphosphate  (cytosol)
   Genes: 552396.3.peg.1599

86. fatty-acid--CoA ligase (ISO14) (FACOALI14)
   ATP + CoA + Fatty acid (Iso-C14:0) <-> AMP + fa1coa,Iso-C14:0 CoA Isotetradecanoyl-CoA + Diphosphate  (cytosol)
   Genes: 552396.3.peg.1599

87. fatty-acid--CoA ligase (ISO15) (FACOALI15)
   ATP + CoA + Fatty acid (Iso-C15:0) <-> AMP + fa3coa,Iso-C15:0 CoA Isopentadecanoyl-CoA + Diphosphate  (cytosol)
   Genes: 552396.3.peg.1599

88. fatty-acid--CoA ligase (ISO16) (FACOALI16)
   ATP + CoA + Fatty acid (iso-C16:0) <-> AMP + fa6coa,Iso-C16:0 CoA Isohexadecanoyl-CoA + Diphosphate  (cytosol)
   Genes: 552396.3.peg.1599

89. fatty-acid--CoA ligase (ISO17) (FACOALI17)
   ATP + CoA + Fatty acid (Iso-C17:0) <-> AMP + fa11coa, Iso-C17:0 CoA Isoheptadecanoyl-CoA + Diphosphate  (cytosol)
   Genes: 552396.3.peg.1599

90. 3-hydroxyacyl-CoA dehydrogenase (acetoacetyl-CoA) (HACD1), EC 1.1.1.35
   Acetoacetyl-CoA + H+ + NADH <-> (S)-3-hydroxybutanoyl-CoA(4-) + NAD+  (cytosol)
   Genes: 552396.3.peg.1837

91. 3-hydroxyacyl-CoA dehydrogenase (3-oxohexanoyl-CoA) (HACD2), EC 1.1.1.211, 1.1.1.35
   3-Oxohexanoyl-CoA + H+ + NADH <-> (S)-3-Hydroxyhexanoyl-CoA + NAD+  (cytosol)
   Genes: 552396.3.peg.1837

92. 3-hydroxyacyl-CoA dehydrogenase (3-oxooctanoyl-CoA) (HACD3), EC 1.1.1.211, 1.1.1.35
   3-Oxooctanoyl-CoA + H+ + NADH <-> (S)-3-Hydroxyoctanoyl-CoA + NAD+  (cytosol)
   Genes: 552396.3.peg.1837

93. 3-hydroxyacyl-CoA dehydrogenase (3-oxodecanoyl-CoA) (HACD4), EC 1.1.1.211, 1.1.1.35
   3-Oxodecanoyl-CoA + H+ + NADH <-> (S)-3-Hydroxydecanoyl-CoA + NAD+  (cytosol)
   Genes: 552396.3.peg.1837

94. 3-hydroxyacyl-CoA dehydrogenase (3-oxododecanoyl-CoA) (HACD5), EC 1.1.1.211, 1.1.1.35
   3-Oxododecanoyl-CoA + H+ + NADH <-> (S)-3-Hydroxydodecanoyl-CoA + NAD+  (cytosol)
   Genes: 552396.3.peg.1837

95. 3-hydroxyacyl-CoA dehydrogenase (3-oxotetradecanoyl-CoA) (HACD6), EC 1.1.1.211, 1.1.1.35
   3-Oxotetradecanoyl-CoA + H+ + NADH <-> (S)-3-Hydroxytetradecanoyl-CoA + NAD+  (cytosol)
   Genes: 552396.3.peg.1837

96. 3-hydroxyacyl-CoA dehydrogenase (3-oxohexadecanoyl-CoA) (HACD7), EC 1.1.1.211, 1.1.1.35
   3-oxopalmitoyl-CoA(4-) + H+ + NADH <-> (S)-3-Hydroxyhexadecanoyl-CoA + NAD+  (cytosol)
   Genes: 552396.3.peg.1837

97. 3-hydroxyacyl-CoA dehydrogenase (2-Methylacetoacetyl-CoA) (HACD9), EC 1.1.1.178, 1.1.1.35
   (2S,3S)-3-hydroxy-2-methylbutanoyl-CoA(4-) + NAD+ <-> 2-methylacetoacetyl-CoA(4-) + H+ + NADH  (cytosol)
   Genes: 552396.3.peg.1837

98. 3-hydroxyadipyl-CoA dehydrogenase (NADH) (HADPCOADH3), EC 1.1.1.157, 1.1.1.35
   (3S)-3-Hydroxyadipyl-CoA + NAD+ -> H+ + NADH + 3-Oxoadipyl-CoA  (cytosol)
   Genes: 552396.3.peg.1837

99. beta-ketoacyl-ACP synthase (KAS14), EC 2.3.1.-, 2.3.1.179, 2.3.1.180
   Acetyl-ACP + H+ + Malonyl-[acyl-carrier protein] -> acyl carrier protein + Acetoacetyl-ACP + CO2  (cytosol)
   Genes: 552396.3.peg.2421 and 552396.3.peg.2426

100. 3-oxoacyl-[acyl-carrier-protein] reductase (n-C4:0) (3OAR40), EC 1.1.1.100
   Acetoacetyl-ACP + H+ + NADPH <-> (3R)-3-Hydroxyacyl-[acyl-carrier protein] + NADP+  (cytosol)
   Genes: 552396.3.peg.2422 or 552396.3.peg.2657 or 552396.3.peg.546

101. 3-hydroxyacyl-[acyl-carrier-protein] dehydratase (n-C4:0) (3HAD40), EC 4.2.1.58
   (3R)-3-Hydroxyacyl-[acyl-carrier protein] -> But-2-enoyl-[acyl-carrier protein] + H2O  (cytosol)
   Genes: 552396.3.peg.2420

102. 3-hydroxy-palmetoyl-ACP synthesis (KAS_HP)
   2 H+ + Malonyl-[acyl-carrier protein] + Myristoyl-ACP (n-C14:0ACP) + NADPH -> R-3-hydroxypalmitoyl-[acyl-carrier protein] + acyl carrier protein + CO2 + NADP+  (cytosol)

Genes: 552396.3.peg.2420, 552396.3.peg.2422, 552396.3.peg.2657, 552396.3.peg.546, 552396.3.peg.2421, 552396.3.peg.2426, 552396.3.peg.1838, 552396.3.peg.1599, 552396.3.peg.1837